# Metabolic pathways - Bacillus subtilis PY79 (part 6 of 8)
KEGG pathway bsp01100
Organism: Bacillus subtilis PY79 (Prokaryotes > Bacteria > Bacilli > Bacillus)
Projected from a reference pathway through KEGG orthologs, so not all of it need apply to this organism.
Only part of this genome's gene assignments is listed here.

## Further reactions
  Pyruvate <=> (S)-Lactate. (S)-Lactate + NAD+ <=> Pyruvate + NADH + H+ (R00703, EC 1.1.1.27). Catalysed by L-lactate dehydrogenase: U712_01575.
  Pyruvate <=> L-Cysteine. L-Cysteine + H2O <=> Hydrogen sulfide + Pyruvate + Ammonia (R00782, EC 4.4.1.1, 4.4.1.13). Catalysed by cysteine-S-conjugate beta-lyase: U712_06135; cysteine-S-conjugate beta-lyase: U712_15655; cystathionine gamma-lyase / homocysteine desulfhydrase: U712_13395.
  L-Cystine <=> Thiocysteine. L-Cystine + H2O <=> Pyruvate + Ammonia + Thiocysteine (R02408, EC 4.4.1.1, 4.4.1.13). Catalysed by cysteine-S-conjugate beta-lyase: U712_06135; cysteine-S-conjugate beta-lyase: U712_15655; cystathionine gamma-lyase / homocysteine desulfhydrase: U712_13395.
  L-Cysteate <=> 3-Sulfopyruvate. L-Cysteate + 2-Oxoglutarate <=> 3-Sulfopyruvate + L-Glutamate (R02433, EC 2.6.1.1). Catalysed by aspartate aminotransferase: U712_10830; aspartate aminotransferase: U712_04870.
  Pyruvate <=> D-Alanine. D-Alanine + 2-Oxoglutarate <=> Pyruvate + D-Glutamate (R01148, EC 2.6.1.21). Catalysed by D-alanine transaminase: U712_04920.
  D-Alanine <=> D-Alanyl-D-alanine. ATP + 2 D-Alanine <=> ADP + Orthophosphate + D-Alanyl-D-alanine (R01150, EC 6.3.2.4). Catalysed by D-alanine-D-alanine ligase: U712_02320.
  D-Alanine <=> O-D-Alanyl-poly(ribitol phosphate). ATP + D-Alanine + Poly(ribitol phosphate) <=> AMP + Diphosphate + O-D-Alanyl-poly(ribitol phosphate) (R02718, EC 6.1.1.13). Catalysed by D-alanine--poly(phosphoribitol) ligase subunit 1: U712_19450; D-alanine--poly(phosphoribitol) ligase subunit 2: U712_19460.
  Pyruvate <=> D-Alanine. D-Amino acid + Pyruvate <=> 2-Oxo acid + D-Alanine (R01344, EC 2.6.1.21). Catalysed by D-alanine transaminase: U712_04920.
  L-Cysteine <=> D-Cysteine (R00903, EC 5.1.1.10). Catalysed by amino-acid racemase: U712_17235.
  3-Sulfinylpyruvate <=> 3-Sulfino-L-alanine. 3-Sulfino-L-alanine + 2-Oxoglutarate <=> 3-Sulfinylpyruvate + L-Glutamate (R02619, EC 2.6.1.1). Catalysed by aspartate aminotransferase: U712_10830; aspartate aminotransferase: U712_04870.
  3-Sulfino-L-alanine <=> L-Cysteine. L-Cysteine + Oxygen <=> 3-Sulfino-L-alanine (R00893, EC 1.13.11.20). Catalysed by cysteine dioxygenase: U712_15470.
  L-Cysteine + [Enzyme]-cysteine <=> [Enzyme]-S-sulfanylcysteine. [Enzyme]-cysteine + L-Cysteine <=> [Enzyme]-S-sulfanylcysteine + L-Alanine (R07460, EC 2.8.1.7). Catalysed by cysteine desulfurase: U712_13535, U712_13735, U712_14685.
  Taurine <=> Sulfoacetaldehyde. Taurine + Pyruvate <=> Sulfoacetaldehyde + L-Alanine (R05652, EC 2.6.1.77). Catalysed by taurine-pyruvate aminotransferase: U712_04715.
  Mercaptopyruvate <=> L-Cysteine. L-Cysteine + 2-Oxoglutarate <=> Mercaptopyruvate + Glutamate (R00896, EC 2.6.1.1). Catalysed by aspartate aminotransferase: U712_10830; aspartate aminotransferase: U712_04870.
  Phosphoenolpyruvate <=> Pyruvate. Nucleoside triphosphate + Pyruvate <=> NDP + Phosphoenolpyruvate (R02320, EC 2.7.1.40). Catalysed by pyruvate kinase: U712_14450.
  Oxaloacetate <=> L-Aspartate. L-Aspartate + H2O + Oxygen <=> Oxaloacetate + Ammonia + Hydrogen peroxide (R00357, EC 1.4.3.16, 1.4.3.2). Catalysed by L-aspartate oxidase: U712_13730; L-amino-acid oxidase: U712_10020.
  2-Oxoglutarate <=> Succinyl-CoA. 2-Oxoglutarate + CoA + NAD+ <=> Succinyl-CoA + CO2 + NADH + H+ (R08549, EC 1.2.1.105). Catalysed by 2-oxoglutarate dehydrogenase E1 component: U712_10210; dihydrolipoyl dehydrogenase: U712_04100, U712_07680, U712_11725; 2-oxoglutarate dehydrogenase E2 component (dihydrolipoamide succinyltransferase): U712_10205.
  D-Glutamate <=> D-Glutamine. D-Glutamine + H2O <=> D-Glutamate + Ammonia (R01579, EC 3.5.1.2). Catalysed by glutaminase: U712_01240, U712_07805; phosphoribosylformylglycinamidine synthase subunit PurQ / glutaminase: U712_03265.
  L-Glutamine <=> D-Glutamine (R00579, EC 5.1.1.10). Catalysed by amino-acid racemase: U712_17235.
  2-Hydroxy-6-oxoocta-2,4,7-trienoate <=> 3-Vinylcatechol. 3-Vinylcatechol + Oxygen <=> 2-Hydroxy-6-oxoocta-2,4,7-trienoate (R05404, EC 1.13.11.2). Catalysed by catechol 2,3-dioxygenase: U712_04175.
  2-Methylpropanoyl-CoA <=> 2-Methylprop-2-enoyl-CoA. 2-Methylpropanoyl-CoA + Acceptor <=> 2-Methylprop-2-enoyl-CoA + Reduced acceptor (R02661, EC 1.3.8.1). Catalysed by butyryl-CoA dehydrogenase: U712_18730.
  (S)-3-Hydroxyisobutyrate <=> (S)-Methylmalonate semialdehyde. (S)-3-Hydroxyisobutyrate + NAD+ <=> (S)-Methylmalonate semialdehyde + NADH + H+ (R05066, EC 1.1.1.31). Catalysed by 3-hydroxyisobutyrate dehydrogenase: U712_07335.
  (S)-Methylmalonate semialdehyde <=> Propanoyl-CoA. (S)-Methylmalonate semialdehyde + CoA + NAD+ <=> Propanoyl-CoA + CO2 + NADH + H+ (R00935, EC 1.2.1.27). Catalysed by malonate-semialdehyde dehydrogenase (acetylating) / methylmalonate-semialdehyde dehydrogenase: U712_20110.
  (S)-Methylmalonate semialdehyde <=> Methylmalonate. (S)-Methylmalonate semialdehyde + NAD+ + H2O <=> Methylmalonate + NADH + H+ (R03869, EC 1.2.1.3). Catalysed by aldehyde dehydrogenase (NAD+): U712_10180, U712_19145, U712_19615, U712_20165.
  (S)-Methylmalonate semialdehyde <=> L-3-Aminoisobutanoate. L-3-Aminoisobutanoate + 2-Oxoglutarate <=> (S)-Methylmalonate semialdehyde + L-Glutamate (R04188, EC 2.6.1.22). Catalysed by 4-aminobutyrate aminotransferase / (S)-3-amino-2-methylpropionate transaminase / 5-aminovalerate transaminase: U712_02025.
  2-Methylpropanoyl-CoA <=> [Dihydrolipoyllysine-residue (2-methylpropanoyl)transferase] S-(2-methylpropanoyl)dihydrolipoyllysine. 2-Methylpropanoyl-CoA + Enzyme N6-(dihydrolipoyl)lysine <=> CoA + [Dihydrolipoyllysine-residue (2-methylpropanoyl)transferase] S-(2-methylpropanoyl)dihydrolipoyllysine (R02662, EC 2.3.1.168). Catalysed by 2-oxoisovalerate dehydrogenase E2 component (dihydrolipoyl transacylase): U712_11710.
  D-Phenylalanine <=> Phenylpyruvate. D-Phenylalanine + 2-Oxoglutarate <=> Phenylpyruvate + D-Glutamate (R01582, EC 2.6.1.21). Catalysed by D-alanine transaminase: U712_04920.
  L-Phenylalanine <=> Phenylpyruvate. L-Phenylalanine + H2O + Oxygen <=> Phenylpyruvate + Ammonia + Hydrogen peroxide (R00689, EC 1.4.3.2). Catalysed by L-amino-acid oxidase: U712_10020.
  4-Hydroxyphenylacetate <=> 3,4-Dihydroxyphenylacetate. 4-Hydroxyphenylacetate + Oxygen + NADH + H+ <=> 3,4-Dihydroxyphenylacetate + NAD+ + H2O (R02698, EC 1.14.14.9). Catalysed by 4-hydroxyphenylacetate 3-monooxygenase: U712_09805.
  4-Hydroxy-3-methoxy-benzaldehyde <=> Vanillate. 4-Hydroxy-3-methoxy-benzaldehyde + NAD+ + H2O <=> Vanillate + NADH + H+ (R05699, EC 1.2.1.67). Catalysed by vanillin dehydrogenase: U712_03720.
  Itaconate <=> Itaconyl-CoA. ATP + Itaconate + CoA <=> ADP + Orthophosphate + Itaconyl-CoA (R02404, EC 6.2.1.5). Catalysed by succinyl-CoA synthetase alpha subunit: U712_08460; succinyl-CoA synthetase beta subunit: U712_08455.
  Glycerone phosphate <=> Methylglyoxal. Glycerone phosphate <=> Methylglyoxal + Orthophosphate (R01016, EC 4.2.3.3). Catalysed by methylglyoxal synthase: U712_10890.
  Glycerone phosphate <=> 2-Deoxy-5-keto-D-gluconic acid 6-phosphate. 2-Deoxy-5-keto-D-gluconic acid 6-phosphate <=> 3-Oxopropanoate + Glycerone phosphate (R05378, EC 4.1.2.29). Catalysed by 6-phospho-5-dehydro-2-deoxy-D-gluconate aldolase: U712_20065.
  2-Deoxy-5-keto-D-gluconic acid 6-phosphate <=> 2-Deoxy-5-keto-D-gluconic acid. 2-Deoxy-5-keto-D-gluconic acid + ATP <=> 2-Deoxy-5-keto-D-gluconic acid 6-phosphate + ADP (R05661, EC 2.7.1.92). Catalysed by 5-dehydro-2-deoxygluconokinase: U712_20100.
  D-Ribulose 5-phosphate <=> D-Ribulose. ATP + D-Ribulose <=> ADP + D-Ribulose 5-phosphate (R01526, EC 2.7.1.16). Catalysed by L-ribulokinase: U712_14240.
  GTP <=> Guanosine 3'-diphosphate 5'-triphosphate. ATP + GTP <=> AMP + Guanosine 3'-diphosphate 5'-triphosphate (R00429, EC 2.7.6.5). Catalysed by GTP diphosphokinase / guanosine-3',5'-bis(diphosphate) 3'-diphosphatase: U712_13585; GTP pyrophosphokinase: U712_05970, U712_19425.
  Guanosine 3',5'-bis(diphosphate) <=> GDP. Guanosine 3',5'-bis(diphosphate) + H2O <=> GDP + Diphosphate (R00336, EC 3.1.7.2). Catalysed by GTP diphosphokinase / guanosine-3',5'-bis(diphosphate) 3'-diphosphatase: U712_13585.
  GDP <=> GTP. GTP + Pyruvate <=> GDP + Phosphoenolpyruvate (R00430, EC 2.7.1.40). Catalysed by pyruvate kinase: U712_14450.
  Guanine <=> GMP. GMP + Diphosphate <=> Guanine + 5-Phospho-alpha-D-ribose 1-diphosphate (R01229, EC 2.4.2.22, 2.4.2.8). Catalysed by hypoxanthine phosphoribosyltransferase: U712_00350; xanthine phosphoribosyltransferase: U712_10680.
  Xanthine <=> Xanthosine 5'-phosphate. Xanthosine 5'-phosphate + Diphosphate <=> Xanthine + 5-Phospho-alpha-D-ribose 1-diphosphate (R02142, EC 2.4.2.22, 2.4.2.8). Catalysed by hypoxanthine phosphoribosyltransferase: U712_00350; xanthine phosphoribosyltransferase: U712_10680.
  Xanthosine 5'-phosphate <=> Xanthosine. Xanthosine 5'-phosphate + H2O <=> Xanthosine + Orthophosphate (R02719, EC 3.1.3.5). Catalysed by 5'-nucleotidase: U712_16140; 2',3'-cyclic-nucleotide 2'-phosphodiesterase / 3'-nucleotidase / 5'-nucleotidase: U712_03970.
  Xanthosine <=> Xanthine. Xanthosine + Orthophosphate <=> Xanthine + alpha-D-Ribose 1-phosphate (R02297, EC 2.4.2.1). Catalysed by purine-nucleoside phosphorylase: U712_11420; purine-nucleoside phosphorylase: U712_10350.
  dGTP <=> dGMP. dGTP + H2O <=> dGMP + Diphosphate (R01855, EC 3.6.1.-). Catalysed by XTP/dITP diphosphohydrolase: U712_14005.
  Deoxyguanosine <=> dGMP. dGMP + H2O <=> Deoxyguanosine + Orthophosphate (R01968, EC 3.1.3.5). Catalysed by 5'-nucleotidase: U712_16140; 2',3'-cyclic-nucleotide 2'-phosphodiesterase / 3'-nucleotidase / 5'-nucleotidase: U712_03970.
  Deoxyguanosine <=> Guanine. Deoxyguanosine + Orthophosphate <=> Guanine + 2-Deoxy-D-ribose 1-phosphate (R01969, EC 2.4.2.1). Catalysed by purine-nucleoside phosphorylase: U712_11420; purine-nucleoside phosphorylase: U712_10350.
  Dihydrofolate <=> Folate. Dihydrofolate + NAD+ <=> Folate + NADH + H+ (R02235, EC 1.5.1.3). Catalysed by dihydrofolate reductase: U712_10540.
  Folate <=> Tetrahydrofolate. Tetrahydrofolate + 2 NAD+ <=> Folate + 2 NADH + 2 H+ (R00937, EC 1.5.1.3). Catalysed by dihydrofolate reductase: U712_10540.
  Tetrahydrofolate <=> 10-Formyltetrahydrofolate. 10-Formyltetrahydrofolate + H2O <=> Formate + Tetrahydrofolate (R00944, EC 3.5.1.10). Catalysed by formyltetrahydrofolate deformylase: U712_06840.
  Folinic acid <=> 5,10-Methenyltetrahydrofolate. ATP + Folinic acid + H+ <=> ADP + Orthophosphate + 5,10-Methenyltetrahydrofolate (R02301, EC 6.3.3.2). Catalysed by 5-formyltetrahydrofolate cyclo-ligase: U712_12160.
  Tetrahydrofolate <=> 10-Formyltetrahydrofolate. L-Methionyl-tRNA + 10-Formyltetrahydrofolate <=> Tetrahydrofolate + N-Formylmethionyl-tRNA (R03940, EC 2.1.2.9). Catalysed by methionyl-tRNA formyltransferase: U712_08280.
  Tetrahydrofolate <=> 5,10-Methenyltetrahydrofolate. 5'-Phosphoribosylglycinamide + 5,10-Methenyltetrahydrofolate + H2O <=> 5'-Phosphoribosyl-N-formylglycinamide + Tetrahydrofolate (R04326, EC 2.1.2.2). Catalysed by phosphoribosylglycinamide formyltransferase 1: U712_03285.
  Folate <=> Tetrahydrofolate. Tetrahydrofolate + 2 NADP+ <=> Folate + 2 NADPH + 2 H+ (R00940, EC 1.5.1.3). Catalysed by dihydrofolate reductase: U712_10540.
  Dihydrofolate <=> Folate. Dihydrofolate + NADP+ <=> Folate + NADPH + H+ (R02236, EC 1.5.1.3). Catalysed by dihydrofolate reductase: U712_10540.
  L-Methionine <=> 4-Methylthio-2-oxobutanoic acid. L-Methionine + H2O + Oxygen <=> 4-Methylthio-2-oxobutanoic acid + Ammonia + Hydrogen peroxide (R00648, EC 1.4.3.2). Catalysed by L-amino-acid oxidase: U712_10020.
  P1,P4-Bis(5'-adenosyl)tetraphosphate <=> ADP. P1,P4-Bis(5'-adenosyl)tetraphosphate + H2O <=> 2 ADP (R00125, EC 3.6.1.41). Catalysed by bis(5'-nucleosyl)-tetraphosphatase (symmetrical): U712_12550.
  Adenosine <=> Adenine. Adenosine + Orthophosphate <=> Adenine + alpha-D-Ribose 1-phosphate (R01561, EC 2.4.2.1). Catalysed by purine-nucleoside phosphorylase: U712_11420; purine-nucleoside phosphorylase: U712_10350; purine-nucleoside/S-methyl-5'-thioadenosine phosphorylase / adenosine deaminase: U712_08095.
  AMP <=> Adenine. AMP + Diphosphate <=> Adenine + 5-Phospho-alpha-D-ribose 1-diphosphate (R00190, EC 2.4.2.7). Catalysed by adenine phosphoribosyltransferase: U712_13590.
  dATP <=> dADP. dATP + Pyruvate <=> dADP + Phosphoenolpyruvate (R01138, EC 2.7.1.40). Catalysed by pyruvate kinase: U712_14450.
  dADP <=> dAMP. ATP + dAMP <=> ADP + dADP (R01547, EC 2.7.4.3). Catalysed by adenylate kinase: U712_00700.
  dAMP <=> Deoxyadenosine. dAMP + H2O <=> Deoxyadenosine + Orthophosphate (R02088, EC 3.1.3.5). Catalysed by 5'-nucleotidase: U712_16140; 2',3'-cyclic-nucleotide 2'-phosphodiesterase / 3'-nucleotidase / 5'-nucleotidase: U712_03970.
  Deoxyadenosine <=> Adenine. Deoxyadenosine + Orthophosphate <=> Adenine + 2-Deoxy-D-ribose 1-phosphate (R02557, EC 2.4.2.1). Catalysed by purine-nucleoside phosphorylase: U712_11420; purine-nucleoside phosphorylase: U712_10350.
  dAMP <=> Deoxyadenosine. ATP + Deoxyadenosine <=> ADP + dAMP (R02089, EC 2.7.1.76). Catalysed by deoxyadenosine/deoxycytidine kinase: U712_00075.
  Methanesulfonic acid <=> Sulfite. Methanesulfonic acid + Reduced FMN + Oxygen <=> FMN + Sulfite + H2O + Formaldehyde (R10206, EC 1.14.14.34, 1.14.14.5). Catalysed by alkanesulfonate monooxygenase: U712_04510.
  L-Methionine <=> L-Methionine S-oxide. L-Methionine + Thioredoxin disulfide + H2O <=> L-Methionine S-oxide + Thioredoxin (R02025, EC 1.8.4.14). Catalysed by L-methionine (R)-S-oxide reductase: U712_14710.
  Cob(I)yrinate a,c diamide <=> Adenosyl cobyrinate a,c diamide. Cob(I)yrinate a,c diamide + ATP <=> Adenosyl cobyrinate a,c diamide + Triphosphate (R05220, EC 2.5.1.17). Catalysed by cob(I)alamin adenosyltransferase: U712_16575.
  1-(5'-Phosphoribosyl)-5-amino-4-imidazolecarboxamide <=> 5-Amino-4-imidazolecarboxyamide. 1-(5'-Phosphoribosyl)-5-amino-4-imidazolecarboxamide + Diphosphate <=> 5-Amino-4-imidazolecarboxyamide + 5-Phospho-alpha-D-ribose 1-diphosphate (R04378, EC 2.4.2.7). Catalysed by adenine phosphoribosyltransferase: U712_13590.
  Hypoxanthine <=> Adenine. Adenine + H2O <=> Hypoxanthine + Ammonia (R01244, EC 3.5.4.2). Catalysed by adenine deaminase: U712_03315, U712_07625.
  Hypoxanthine <=> Deoxyinosine. Deoxyinosine + Orthophosphate <=> Hypoxanthine + 2-Deoxy-D-ribose 1-phosphate (R02748, EC 2.4.2.1). Catalysed by purine-nucleoside phosphorylase: U712_11420; purine-nucleoside phosphorylase: U712_10350.
  IMP <=> Hypoxanthine. IMP + Diphosphate <=> Hypoxanthine + 5-Phospho-alpha-D-ribose 1-diphosphate (R01132, EC 2.4.2.8). Catalysed by hypoxanthine phosphoribosyltransferase: U712_00350.
  IMP <=> GMP. IMP + Ammonia + NADP+ <=> GMP + NADPH + H+ (R01134, EC 1.7.1.7). Catalysed by GMP reductase: U712_16015.
  Dimethylallyl diphosphate <=> tRNA containing 6-isopentenyladenosine. Dimethylallyl diphosphate + tRNA adenine <=> Diphosphate + tRNA containing 6-isopentenyladenosine (R01122, EC 2.5.1.75). Catalysed by tRNA dimethylallyltransferase: U712_09095.
  3-Methyl-2-oxobutanoic acid <=> L-Valine. L-Valine + H2O + NAD+ <=> 3-Methyl-2-oxobutanoic acid + Ammonia + NADH + H+ (R01434, EC 1.4.1.9). Catalysed by leucine dehydrogenase: U712_11735.
  3-Methyl-2-oxobutanoic acid <=> [Dihydrolipoyllysine-residue (2-methylpropanoyl)transferase] S-(2-methylpropanoyl)dihydrolipoyllysine. 3-Methyl-2-oxobutanoic acid + Enzyme N6-(lipoyl)lysine <=> [Dihydrolipoyllysine-residue (2-methylpropanoyl)transferase] S-(2-methylpropanoyl)dihydrolipoyllysine + CO2 (R01701, EC 1.2.4.4). Catalysed by 2-oxoisovalerate dehydrogenase E1 component subunit alpha: U712_11720; 2-oxoisovalerate dehydrogenase E1 component subunit beta: U712_11715.
  2-Oxobutanoate <=> 2-(alpha-Hydroxypropyl)thiamine diphosphate. 2-Oxobutanoate + Thiamin diphosphate <=> 2-(alpha-Hydroxypropyl)thiamine diphosphate + CO2 (R10996, EC 1.2.4.4). Catalysed by 2-oxoisovalerate dehydrogenase E1 component subunit alpha: U712_11720; 2-oxoisovalerate dehydrogenase E1 component subunit beta: U712_11715.
  2-(alpha-Hydroxypropyl)thiamine diphosphate <=> Enzyme N6-(S-propyldihydrolipoyl)lysine. 2-(alpha-Hydroxypropyl)thiamine diphosphate + Enzyme N6-(lipoyl)lysine <=> Enzyme N6-(S-propyldihydrolipoyl)lysine + Thiamin diphosphate (R10997, EC 1.2.4.4). Catalysed by 2-oxoisovalerate dehydrogenase E1 component subunit alpha: U712_11720; 2-oxoisovalerate dehydrogenase E1 component subunit beta: U712_11715.
  (S)-3-Methyl-2-oxopentanoic acid <=> L-Isoleucine. L-Isoleucine + NAD+ + H2O <=> (S)-3-Methyl-2-oxopentanoic acid + Ammonia + NADH + H+ (R02196, EC 1.4.1.9). Catalysed by leucine dehydrogenase: U712_11735.
  (S)-3-Methyl-2-oxopentanoic acid <=> [Dihydrolipoyllysine-residue (2-methylpropanoyl)transferase] S-(2-methylbutanoyl)dihydrolipoyllysine. (S)-3-Methyl-2-oxopentanoic acid + Enzyme N6-(lipoyl)lysine <=> [Dihydrolipoyllysine-residue (2-methylpropanoyl)transferase] S-(2-methylbutanoyl)dihydrolipoyllysine + CO2 (R04225, EC 1.2.4.4). Catalysed by 2-oxoisovalerate dehydrogenase E1 component subunit alpha: U712_11720; 2-oxoisovalerate dehydrogenase E1 component subunit beta: U712_11715.
  (S)-2-Methylbutanoyl-CoA <=> [Dihydrolipoyllysine-residue (2-methylpropanoyl)transferase] S-(2-methylbutanoyl)dihydrolipoyllysine. (S)-2-Methylbutanoyl-CoA + Enzyme N6-(dihydrolipoyl)lysine <=> CoA + [Dihydrolipoyllysine-residue (2-methylpropanoyl)transferase] S-(2-methylbutanoyl)dihydrolipoyllysine (R03174, EC 2.3.1.168). Catalysed by 2-oxoisovalerate dehydrogenase E2 component (dihydrolipoyl transacylase): U712_11710.
  alpha-D-Glucose <=> D-Fructose (R00878, EC 5.3.1.5). Catalysed by xylose isomerase: U712_09240.
  D-Fructose <=> D-Fructose 6-phosphate. ATP + D-Fructose <=> ADP + D-Fructose 6-phosphate (R00760, EC 2.7.1.4). Catalysed by fructokinase: U712_02935, U712_03095.
  D-Fructose 1-phosphate <=> Glycerone phosphate. D-Fructose 1-phosphate <=> Glycerone phosphate + D-Glyceraldehyde (R02568, EC 4.1.2.13). Catalysed by fructose-bisphosphate aldolase, class II: U712_18700.
  D-Fructose 1-phosphate <=> D-Fructose 1,6-bisphosphate. ATP + D-Fructose 1-phosphate <=> ADP + D-Fructose 1,6-bisphosphate (R13203, EC 2.7.1.56). Catalysed by 1-phosphofructokinase: U712_07560.
  D-Mannose <=> D-Mannose 6-phosphate. Protein N(pi)-phospho-L-histidine + D-Mannose <=> Protein histidine + D-Mannose 6-phosphate (R02630, EC 2.7.1.191). Catalysed by mannose PTS system EIIBCA component: U712_06215.
  D-Fructose <=> D-Fructose 1-phosphate. Protein N(pi)-phospho-L-histidine + D-Fructose <=> Protein histidine + D-Fructose 1-phosphate (R03232, EC 2.7.1.202). Catalysed by fructose PTS system EIIBC or EIIC component: U712_07565.
  alpha-D-Glucose <=> beta-D-Glucose (R01602, EC 5.1.3.3). Catalysed by aldose 1-epimerase: U712_09665.
  beta-D-Glucose <=> beta-D-Glucose 6-phosphate. ATP + beta-D-Glucose <=> ADP + beta-D-Glucose 6-phosphate (R01600, EC 2.7.1.2). Catalysed by glucokinase: U712_12140.
  alpha-D-Glucose <=> Dextrin. Dextrin + H2O <=> D-Glucose + Dextrin (R01791, EC 3.2.1.10). Catalysed by oligo-1,6-glucosidase: U712_01465, U712_17300.
  alpha-D-Glucose 6-phosphate <=> alpha-D-Glucose. Protein N(pi)-phospho-L-histidine + D-Glucose <=> Protein histidine + alpha-D-Glucose 6-phosphate (R02738, EC 2.7.1.199). Catalysed by sugar PTS system EIIA component: U712_10760, U712_20300; glucose PTS system EIICBA or EIICB component: U712_07300.
  CTP <=> CMP. CTP + H2O <=> CMP + Diphosphate (R00515, EC 3.6.1.-). Catalysed by nucleoside triphosphate pyrophosphatase: U712_13825.
  CMP <=> Cytidine. CMP + H2O <=> Cytidine + Orthophosphate (R00511, EC 3.1.3.5). Catalysed by 5'-nucleotidase: U712_16140; 2',3'-cyclic-nucleotide 2'-phosphodiesterase / 3'-nucleotidase / 5'-nucleotidase: U712_03970.
  Cytidine <=> Uridine. Cytidine + H2O <=> Uridine + Ammonia (R01878, EC 3.5.4.5). Catalysed by cytidine deaminase: U712_12370.
  Cytidine <=> Cytosine. Cytidine + Orthophosphate <=> Cytosine + alpha-D-Ribose 1-phosphate (R02296, EC 2.4.2.2). Catalysed by pyrimidine-nucleoside phosphorylase: U712_19930.
  CMP <=> Cytidine. ATP + Cytidine <=> ADP + CMP (R00513, EC 2.7.1.48). Catalysed by uridine kinase: U712_13435.
  CMP <=> Cytidine. UTP + Cytidine <=> UDP + CMP (R00516). Catalysed by uridine kinase: U712_13435.
  CMP <=> Cytidine. GTP + Cytidine <=> GDP + CMP (R00517, EC 2.7.1.48). Catalysed by uridine kinase: U712_13435.
  CMP <=> Cytidine. dATP + Cytidine <=> dADP + CMP (R01548). Catalysed by uridine kinase: U712_13435.
  CMP <=> Cytidine. dGTP + Cytidine <=> dGDP + CMP (R02091). Catalysed by uridine kinase: U712_13435.
  CMP <=> Cytidine. dCTP + Cytidine <=> dCDP + CMP (R02371). Catalysed by uridine kinase: U712_13435.
  CMP <=> Cytidine. dUTP + Cytidine <=> dUDP + CMP (R02372). Catalysed by uridine kinase: U712_13435.
  CDP <=> CMP. ATP + CMP <=> ADP + CDP (R00512, EC 2.7.4.25). Catalysed by CMP/dCMP kinase: U712_11110.
  dUDP <=> dUMP. ATP + dUMP <=> ADP + dUDP (R02098, EC 2.7.4.9). Catalysed by dTMP kinase: U712_00145.
  dUMP <=> dCMP. dCMP + H2O <=> dUMP + Ammonia (R01663, EC 3.5.4.12). Catalysed by dCMP deaminase: U712_12525.
  L-Lysine <=> (3S)-3,6-Diaminohexanoate (R00461, EC 5.4.3.2). Catalysed by lysine 2,3-aminomutase: U712_10400.
  D-Lysine <=> 6-Amino-2-oxohexanoate. D-Lysine + 2-Oxo acid <=> 6-Amino-2-oxohexanoate + D-Amino acid (R02851, EC 2.6.1.21). Catalysed by D-alanine transaminase: U712_04920.
  L-Serine <=> D-Serine (R00589, EC 5.1.1.10). Catalysed by amino-acid racemase: U712_17235.
  D-Serine <=> Pyruvate. D-Serine <=> Pyruvate + Ammonia (R00221, EC 4.3.1.18). Catalysed by D-serine dehydratase: U712_11580.
  L-Serine <=> Dehydroalanine. L-Serine <=> Dehydroalanine + H2O (R00590, EC 4.3.1.17). Catalysed by L-serine dehydratase: U712_08335, U712_08340.
  L-Serine <=> 5,10-Methylenetetrahydromethanopterin. L-Serine + 5,6,7,8-Tetrahydromethanopterin <=> 5,10-Methylenetetrahydromethanopterin + Glycine + H2O (R09099, EC 2.1.2.1). Catalysed by glycine hydroxymethyltransferase: U712_18575.
  Chitosan <=> D-Glucosaminide. Chitosan + H2O <=> D-Glucosaminide + Chitosan (R02833, EC 3.2.1.132). Catalysed by chitosanase: U712_13195.
  Chitobiose <=> N-Acetyl-D-glucosamine. Chitobiose + H2O <=> 2 N-Acetyl-D-glucosamine (R00022, EC 3.2.1.52). Catalysed by beta-N-acetylhexosaminidase: U712_00850.
  Uroporphyrinogen I <=> Coproporphyrinogen I. Uroporphyrinogen I <=> Coproporphyrinogen I + 4 CO2 (R04972, EC 4.1.1.37). Catalysed by uroporphyrinogen decarboxylase: U712_05155.
  Heme <=> Heme O. Heme + H2O + trans,trans-Farnesyl diphosphate <=> Heme O + Diphosphate (R07411, EC 2.5.1.141). Catalysed by heme o synthase: U712_06255, U712_07835.
  Heme O <=> Heme A. Heme O + H2O + 2 Acceptor <=> Heme A + 2 Reduced acceptor (R07412, EC 1.17.99.9). Catalysed by heme a synthase: U712_07830.
  Hydroxyproline <=> L-1-Pyrroline-3-hydroxy-5-carboxylate. Hydroxyproline + NAD+ <=> L-1-Pyrroline-3-hydroxy-5-carboxylate + NADH + H+ (R03291, EC 1.5.1.2). Catalysed by pyrroline-5-carboxylate reductase: U712_06735, U712_09725, U712_11595.
  Hydroxyproline <=> L-1-Pyrroline-3-hydroxy-5-carboxylate. Hydroxyproline + NADP+ <=> L-1-Pyrroline-3-hydroxy-5-carboxylate + NADPH + H+ (R03293, EC 1.5.1.2). Catalysed by pyrroline-5-carboxylate reductase: U712_06735, U712_09725, U712_11595.
  alpha-D-Ribose 1-phosphate <=> D-Ribose 5-phosphate (R01057, EC 5.4.2.2, 5.4.2.7). Catalysed by phosphoglucomutase: U712_04740; phosphopentomutase: U712_11425.
  UMP <=> UTP. UTP + H2O <=> UMP + Diphosphate (R00662, EC 3.6.1.-). Catalysed by nucleoside triphosphate pyrophosphatase: U712_13825.
  UMP <=> Uridine. UMP + H2O <=> Uridine + Orthophosphate (R00963, EC 3.1.3.5). Catalysed by 5'-nucleotidase: U712_16140; 2',3'-cyclic-nucleotide 2'-phosphodiesterase / 3'-nucleotidase / 5'-nucleotidase: U712_03970.
  UMP <=> Uracil. UMP + Diphosphate <=> Uracil + 5-Phospho-alpha-D-ribose 1-diphosphate (R00966, EC 2.4.2.9). Catalysed by uracil phosphoribosyltransferase: U712_18570; pyrimidine operon attenuation protein / uracil phosphoribosyltransferase: U712_08150.
  UMP <=> Uridine. UTP + Uridine <=> UDP + UMP (R00967). Catalysed by uridine kinase: U712_13435.
  UMP <=> Uridine. GTP + Uridine <=> GDP + UMP (R00968, EC 2.7.1.48). Catalysed by uridine kinase: U712_13435.
  UMP <=> Uridine. ITP + Uridine <=> IDP + UMP (R00970). Catalysed by uridine kinase: U712_13435.
  UMP <=> Uridine. dGTP + Uridine <=> dGDP + UMP (R01880). Catalysed by uridine kinase: U712_13435.
  UMP <=> Uridine. dTTP + Uridine <=> dTDP + UMP (R02097). Catalysed by uridine kinase: U712_13435.
  UMP <=> Uridine. dCTP + Uridine <=> dCDP + UMP (R02327). Catalysed by uridine kinase: U712_13435.
  UMP <=> Uridine. dUTP + Uridine <=> dUDP + UMP (R02332). Catalysed by uridine kinase: U712_13435.
  Thiamin diphosphate <=> Thiamin monophosphate. Thiamin diphosphate + H2O <=> Thiamin monophosphate + Orthophosphate (R00615, EC 3.6.1.-). Catalysed by ribosome biogenesis GTPase / thiamine phosphate phosphatase: U712_08305.
  Thiamin diphosphate <=> Thiamin triphosphate. Thiamin diphosphate + ADP <=> Thiamin triphosphate + AMP (R11319, EC 2.7.4.3). Catalysed by adenylate kinase: U712_00700.
  Inositol 1-phosphate <=> myo-Inositol. Inositol 1-phosphate + H2O <=> myo-Inositol + Orthophosphate (R01185, EC 3.1.3.25). Catalysed by myo-inositol-1(or 4)-monophosphatase: U712_07720.
  myo-Inositol <=> 2,4,6/3,5-Pentahydroxycyclohexanone. myo-Inositol + NAD+ <=> 2,4,6/3,5-Pentahydroxycyclohexanone + NADH + H+ (R01183, EC 1.1.1.18). Catalysed by myo-inositol 2-dehydrogenase / D-chiro-inositol 1-dehydrogenase: U712_13675, U712_20080.
  2,4,6/3,5-Pentahydroxycyclohexanone <=> 3D-3,5/4-Trihydroxycyclohexane-1,2-dione. 2,4,6/3,5-Pentahydroxycyclohexanone <=> 3D-3,5/4-Trihydroxycyclohexane-1,2-dione + H2O (R02782, EC 4.2.1.44). Catalysed by inosose dehydratase: U712_20090.
  3D-3,5/4-Trihydroxycyclohexane-1,2-dione <=> 5-Deoxy-D-glucuronate. 3D-3,5/4-Trihydroxycyclohexane-1,2-dione + H2O <=> 5-Deoxy-D-glucuronate (R08603, EC 3.7.1.22). Catalysed by 3D-(3,5/4)-trihydroxycyclohexane-1,2-dione acylhydrolase (decyclizing): U712_20095.
  5-Deoxy-D-glucuronate <=> 2-Deoxy-5-keto-D-gluconic acid (R08503, EC 5.3.1.30). Catalysed by 5-deoxy-glucuronate isomerase: U712_20105.
  Links Menaquinol and Menaquinone. 2 Menaquinol + Oxygen + n H+ <=> 2 Menaquinone + 2 H2O + n H+ (R09492, EC 7.1.1.5). Catalysed by cytochrome aa3-600 menaquinol oxidase subunit II: U712_19255; cytochrome aa3-600 menaquinol oxidase subunit I: U712_19250; cytochrome aa3-600 menaquinol oxidase subunit III: U712_19245; cytochrome aa3-600 menaquinol oxidase subunit IV: U712_19240.
  Menaquinone <=> Menaquinol. Menaquinone + H+ + NADH <=> Menaquinol + NAD+ (R02964, EC 1.6.5.2). Catalysed by NAD(P)H dehydrogenase (quinone): U712_04600.
  2-Polyprenyl-6-methoxy-1,4-benzoquinone <=> 2-Polyprenyl-3-methyl-6-methoxy-1,4-benzoquinone. 2-Polyprenyl-6-methoxy-1,4-benzoquinone + S-Adenosyl-L-methionine <=> 2-Polyprenyl-3-methyl-6-methoxy-1,4-benzoquinone + S-Adenosyl-L-homocysteine (R08774). Catalysed by demethylmenaquinone methyltransferase / 2-methoxy-6-polyprenyl-1,4-benzoquinol methylase: U712_11030.
  Links Ubiquinol and Ubiquinone. 2 Ubiquinol + Oxygen + 4 H+ <=> 2 Ubiquinone + 2 H2O + 4 H+ (R11325, EC 7.1.1.7). Catalysed by cytochrome bd ubiquinol oxidase subunit I: U712_15255, U712_19580; cytochrome bd ubiquinol oxidase subunit II: U712_15260, U712_19575.
  L-Homocysteine <=> Hydrogen sulfide. L-Homocysteine + H2O <=> Hydrogen sulfide + Ammonia + 2-Oxobutanoate (R01283, EC 4.4.1.2). Catalysed by cystathionine gamma-lyase / homocysteine desulfhydrase: U712_13395.
  L-Homocysteine <=> L-Methionine. S-Methyl-L-methionine + L-Homocysteine <=> 2 L-Methionine (R11063, EC 2.1.1.10). Catalysed by homocysteine S-methyltransferase: U712_01225.
  meso-2,6-Diaminoheptanedioate <=> UDP-N-acetylmuramoyl-L-alanyl-gamma-D-glutamyl-meso-2,6-diaminopimelate. ATP + UDP-N-acetylmuramoyl-L-alanyl-D-glutamate + meso-2,6-Diaminoheptanedioate <=> ADP + Orthophosphate + UDP-N-acetylmuramoyl-L-alanyl-gamma-D-glutamyl-meso-2,6-diaminopimelate (R02788, EC 6.3.2.13). Catalysed by UDP-N-acetylmuramoyl-L-alanyl-D-glutamate--2,6-diaminopimelate ligase: U712_08000.
